One subsystem of Path2Models BMID000000141721, a genome-scale metabolic model of Thermoanaerobacter sp. (strain X513): 32 reactions and 39 genes.
The model assigns no subsystems; reactions are grouped by the KEGG pathway of their KEGG reaction, so a group may be only a fragment of its pathway. Arrows are two-way because the pipeline did not curate directions.

1. ATP:L-aspartate 4-phosphotransferase, EC 2.7.2.4
   ATP + L-aspartate(1-) <-> 4-phosphonato-L-aspartic acid(2-) + ADP  (intracellular)
   Genes: Thet_1266 or MetaCyc_GHR1_1309_MONOMER
   KEGG R00480

2. L-Aspartate-4-semialdehyde:NADP+ oxidoreductase (phosphorylating), EC 1.2.1.11
   H(+) + 4-phosphonato-L-aspartic acid(2-) + NADPH <-> L-aspartate 4-semialdehyde + NADP(+) + phosphate  (intracellular)
   Genes: Thet_0752 or MetaCyc_GHR1_781_MONOMER
   KEGG R02291

3. L-Homoserine:NAD+ oxidoreductase, EC 1.1.1.3
   H(+) + NADH(2-) + L-aspartate 4-semialdehyde <-> L-homoserine zwitterion + NAD(+)  (intracellular)
   Genes: Thet_1940 or Thet_2360
   KEGG R01773

4. L-homoserine:NADP+ oxidoreductase, EC 1.1.1.3
   H(+) + L-aspartate 4-semialdehyde + NADPH <-> L-homoserine zwitterion + NADP(+)  (intracellular)
   Genes: Thet_1940 or Thet_2360 or MetaCyc_GHR1_1994_MONOMER or MetaCyc_GHR1_2432_MONOMER
   KEGG R01775

5. Acetyl-CoA:L-homoserine O-acetyltransferase, EC 2.3.1.31
   CoA + O-acetyl-L-homoserine zwitterion <-> acetyl-CoA(4-) + L-homoserine zwitterion  (intracellular)
   Genes: Thet_1938 or MetaCyc_GHR1_1992_MONOMER
   KEGG R01776

6. acetyl-CoA:L-serine O-acetyltransferase, EC 2.3.1.30
   CoA + O-acetyl-L-serine zwitterion <-> acetyl-CoA(4-) + L-serine  (intracellular)
   Genes: Thet_2071 or MetaCyc_GHR1_2139_MONOMER
   KEGG R00586

7. L-Serine hydro-lyase, EC 4.3.1.17
   2-aminoacrylic acid + H2O <-> L-serine  (intracellular)
   Genes: Thet_1481 or Thet_1482
   KEGG R00590

8. L-serine hydro-lyase (adding homocysteine; L-cystathionine-forming), EC 4.2.1.22
   H2O + L-cystathionine dizwitterion <-> homocysteine zwitterion + L-serine  (intracellular)
   Genes: MetaCyc_GHR1_1498_MONOMER or MetaCyc_GHR1_1814_MONOMER or MetaCyc_GHR1_2216_MONOMER
   KEGG R01290

9. 5-Methyltetrahydrofolate:L-homocysteine S-methyltransferase, EC 2.1.1.13, 2.1.1.14
   L-methionine zwitterion + (6S)-5,6,7,8-tetrahydrofolate <-> homocysteine zwitterion + 5-methyltetrahydrofolate(2-)  (intracellular)
   Genes: Thet_1698 or MetaCyc_GHR1_1751_MONOMER
   KEGG R00946

10. O-acetyl-L-homoserine:hydrogen sulfide S-(3-amino-3-carboxypropyl)transferase, EC 2.5.1.49, 4.2.99.10, 4.2.99.8
   O-acetyl-L-homoserine zwitterion + hydrogen sulfide <-> homocysteine zwitterion + acetate  (intracellular)
   Genes: Thet_1939 or MetaCyc_GHR1_1993_MONOMER
   KEGG R01287

11. O3-acetyl-L-serine:hydrogen-sulfide 2-amino-2-carboxyethyltransferase, EC 2.5.1.47, 2.5.1.49, 2.5.1.65, 4.2.99.8
   acetate + L-cysteine zwitterion <-> O-acetyl-L-serine zwitterion + hydrogen sulfide  (intracellular)
   Genes: Thet_1454 or Thet_1761 or Thet_2147 or MetaCyc_GHR1_1498_MONOMER or MetaCyc_GHR1_1814_MONOMER or MetaCyc_GHR1_2216_MONOMER or MetaCyc_GHR1_1993_MONOMER
   KEGG R00897

12. O3-Acetyl-L-serine acetate-lyase (adding hydrogen sulfide), EC 2.5.1.47, 2.5.1.48
   H(+) + S-sulfo-L-cysteine + acetate <-> trioxidosulfanidosulfate(1-) + O-acetyl-L-serine zwitterion  (intracellular)
   Genes: MetaCyc_GHR1_1498_MONOMER or MetaCyc_GHR1_1814_MONOMER or MetaCyc_GHR1_2216_MONOMER or MetaCyc_GHR1_1993_MONOMER
   KEGG R03132

13. O-acetyl-L-homoserine acetate-lyase (L-homocysteine forming), EC 2.5.1.49
   H(+) + thioredoxin + trioxidosulfanidosulfate(1-) + O-acetyl-L-homoserine zwitterion <-> homocysteine zwitterion + thioredoxin disulfide + acetate + HSO(3)(-)  (intracellular)
   Genes: Thet_1939
   KEGG R02026

14. S-Adenosyl-L-methionine:L-homocysteine S-methyltransferase, EC 2.1.1.-, 2.1.1.10
   H(+) + S-adenosyl-L-homocysteine + L-methionine zwitterion <-> homocysteine zwitterion + S-adenosyl-L-methionine  (intracellular)
   Genes: Thet_1698 or MetaCyc_GHR1_1751_MONOMER
   KEGG R00650

15. S-adenosyl-L-methionine carboxy-lyase [(5-deoxy-5-adenosyl)(3-aminopropyl)methylsulfonium-forming], EC 4.1.1.50
   H(+) + S-adenosyl-L-methionine <-> CO(2) + S-adenosylmethioninaminium  (intracellular)
   Genes: Thet_1292 or MetaCyc_GHR1_1335_MONOMER
   KEGG R00178

16. S-adenosylmethioninamine:putrescine 3-aminopropyltransferase, EC 2.5.1.16
   H(+) + spermidine(3+) + 5'-S-methyl-5'-thioadenosine <-> putrescine + S-adenosylmethioninaminium  (intracellular)
   Genes: Thet_1322 or MetaCyc_GHR1_1365_MONOMER
   KEGG R01920

17. S-adenosylmethioninamine:spermidine 3-aminopropyltransferase, EC 2.5.1.16, 2.5.1.22
   H(+) + 5'-S-methyl-5'-thioadenosine + spermine(4+) <-> spermidine(3+) + S-adenosylmethioninaminium  (intracellular)
   Genes: Thet_1322
   KEGG R02869

18. ATP:L-methionine S-adenosyltransferase, EC 2.5.1.6
   H2O + ATP + L-methionine zwitterion <-> diphosphate(3-) + S-adenosyl-L-methionine + phosphate  (intracellular)
   Genes: Thet_0493 or Thet_1666 or MetaCyc_GHR1_510_MONOMER or MetaCyc_GHR1_1718_MONOMER
   KEGG R00177

19. Trimethylaminoacetate:L-homosysteine S-methyltransferase, EC 2.1.1.5
   homocysteine zwitterion + betaine <-> N,N-dimethylglycine zwitterion + L-methionine zwitterion  (intracellular)
   Genes: Thet_1698
   KEGG R02821

20. L-methionine methanethiol-lyase (deaminating;2-oxobutanoate-forming), EC 4.4.1.11
   H2O + L-methionine zwitterion <-> NH4(+) + 2-oxobutanoate + methanethiol  (intracellular)
   Genes: Thet_1076
   KEGG R00654

21. L-cystathionine cysteine-lyase (deaminating; 2-oxobutanoate-forming), EC 4.4.1.1
   H2O + L-cystathionine dizwitterion <-> NH4(+) + 2-oxobutanoate + L-cysteine zwitterion  (intracellular)
   Genes: MetaCyc_GHR1_1814_MONOMER
   KEGG R01001

22. L-cysteine:2-oxoglutarate aminotransferase, EC 2.6.1.1
   2-oxoglutarate + L-cysteine zwitterion <-> 3-mercaptopyruvate + glutamate(1-)  (intracellular)
   Genes: Thet_1279
   KEGG R00896

23. 3-Mercaptolactate:NAD+ oxidoreductase, EC 1.1.1.27
   H(+) + NADH(2-) + 3-mercaptopyruvate <-> NAD(+) + 3-Mercaptolactate  (intracellular)
   Genes: Thet_0256
   KEGG R03104

24. L-Cysteine:2-oxoglutarate aminotransferase, EC 2.6.1.1, 2.6.1.3
   2-oxoglutarate + L-cysteine zwitterion <-> 3-mercaptopyruvate + L-glutamate  (intracellular)
   Genes: Thet_1279
   KEGG R00895

25. L-cysteate:2-oxoglutarate aminotransferase, EC 2.6.1.1
   2-oxoglutarate + L-cysteate(1-) <-> 3-sulfonatopyruvate(2-) + L-glutamate  (intracellular)
   Genes: Thet_1279
   KEGG R02433

26. 3-sulfino-L-alanine:2-oxoglutarate aminotransferase, EC 2.6.1.-, 2.6.1.1
   2-oxoglutarate + 3-sulfino-L-alanine <-> 3-sulfinyl-pyruvate + L-glutamate  (intracellular)
   Genes: Thet_1279
   KEGG R02619

27. 5-Methyltetrahydropteroyltri-L-glutamate:L-homocysteine S-methyltransferase, EC 2.1.1.14
   homocysteine zwitterion + 5-methyltetrahydropteroyltri-L-glutamate(4-) <-> tetrahydropteroyltri-L-glutamate(4-) + L-methionine zwitterion  (intracellular)
   Genes: Thet_1698
   KEGG R04405

28. 5-Methylthio-5-deoxy-D-ribose-1-phosphate ketol-isomerase, EC 5.3.1.23
   S-methyl-5-thio-alpha-D-ribose 1-phosphate(2-) <-> S-methyl-5-thio-D-ribulose 1-phosphate(2-)  (intracellular)
   Genes: Thet_1056 or MetaCyc_GHR1_1096_MONOMER
   KEGG R04420

29. S-methyl-5-thio-D-ribulose-1-phosphate hydro-lyase, EC 4.2.1.109
   H2O + 5-(methylsulfanyl)-2,3-dioxopentyl phosphate(2-) <-> S-methyl-5-thio-D-ribulose 1-phosphate(2-)  (intracellular)
   Genes: MetaCyc_GHR1_1096_MONOMER
   KEGG R07392

30. S-methyl-5'-thioadenosine:phosphate S-methyl-5-thio-alpha-D-ribosyl-transferase, EC 2.4.2.28
   adenine + S-methyl-5-thio-alpha-D-ribose 1-phosphate(2-) <-> 5'-S-methyl-5'-thioadenosine + phosphate  (intracellular)
   Genes: Thet_1059
   KEGG R01402

31. 2-hydroxy-5-(methylthio)-3-oxopent-1-enyl phosphate phosphohydrolase, EC 3.1.3.77, 3.1.3.87
   H2O + 5-(methylsulfanyl)-2,3-dioxopentyl phosphate(2-) <-> H(+) + 1,2-dihydroxy-3-keto-5-methylthiopentene + phosphate  (intracellular)
   Genes: MetaCyc_GHR1_2305_MONOMER
   KEGG R07394, R07395

32. 1,2-dihydroxy-5-(methylthio)pent-1-en-3-one:oxygen oxidoreductase (formate-forming), EC 1.13.11.54
   H(+) + 4-methylthio-2-oxobutanoate + formate <-> dioxygen + 1,2-dihydroxy-3-keto-5-methylthiopentene  (intracellular)
   KEGG R07364

Genes: Thet_1266, MetaCyc_GHR1_1309_MONOMER, Thet_0752, MetaCyc_GHR1_781_MONOMER, Thet_1940, Thet_2360, MetaCyc_GHR1_1994_MONOMER, MetaCyc_GHR1_2432_MONOMER, Thet_1056, MetaCyc_GHR1_1096_MONOMER, Thet_1059, Thet_1322, MetaCyc_GHR1_1365_MONOMER, Thet_1292, MetaCyc_GHR1_1335_MONOMER, Thet_1698, MetaCyc_GHR1_1751_MONOMER, Thet_0493, Thet_1666, MetaCyc_GHR1_510_MONOMER, MetaCyc_GHR1_1718_MONOMER, Thet_1076, Thet_1454, Thet_1761, Thet_2147, MetaCyc_GHR1_1498_MONOMER, MetaCyc_GHR1_1814_MONOMER, MetaCyc_GHR1_2216_MONOMER, MetaCyc_GHR1_1993_MONOMER, Thet_2071, MetaCyc_GHR1_2139_MONOMER, Thet_1481, Thet_1482, Thet_1279, Thet_0256, Thet_1938, MetaCyc_GHR1_1992_MONOMER, Thet_1939, MetaCyc_GHR1_2305_MONOMER

Subsystem: Cysteine and methionine metabolism